bin14.mdl (vicru93/Community-scale-metabolic-modelling-in-AD): Cell Envelope Biosynthesis
Organism: an organism or community that the file does not name
7 reactions and 5 genes.
The model file names no subsystems; reactions are grouped by the subsystem or pathway that their identifiers have in BiGG, VMH, KEGG or MetaCyc, so a group may be only a fragment of its pathway.

1. acyl-[acyl-carrier-protein] synthetase  (n-C16:1) (rxn08017_c0), EC 6.2.1.20
   ATP + ACP + hexadecenoate → PPi + AMP + 2 H+ + Hexadecenoyl-ACP  (cytosol)
   Genes: Caproiciproducens_faecalis.CDS.1045_mRNA and Caproiciproducens_faecalis.CDS.1045

2. 3-hydroxyacyl-[acyl-carrier-protein] dehydratase (n-C12:1) (rxn07976_c0), EC 4.2.1.61
   (R)-3-hydroxy-cis-dodec-5-enoyl-[acyl-carrier protein] ⇌ H2O + trans-3-cis-5-dodecenoyl-[acyl-carrier protein]  (cytosol)
   Genes: Caproiciproducens_faecalis.CDS.314 and Caproiciproducens_faecalis.CDS.314_mRNA

3. laurate-[acyl-carrier-protein] ligase (rxn08020_c0), EC 6.2.1.20
   ATP + ddca + ACP → PPi + AMP + H+ + Dodecanoyl-ACP  (cytosol)
   Genes: Caproiciproducens_faecalis.CDS.1045_mRNA and Caproiciproducens_faecalis.CDS.1045

4. 3-hydroxyacyl-[acyl-carrier-protein] dehydratase (n-C18:0) (rxn07979_c0), EC 4.2.1.61
   R-3-Hydroxyoctadecanoyl-acyl-carrierprotein- ⇌ H2O + trans-octadec-2-enoyl-[acyl-carrier protein]  (cytosol)
   Genes: Caproiciproducens_faecalis.CDS.314 and Caproiciproducens_faecalis.CDS.314_mRNA

5. enoyl-[acyl-carrier-protein] reductase (NADH) (n-C18:0) (rxn08396_c0), EC 1.3.1.9
   NADH + H+ + trans-octadec-2-enoyl-[acyl-carrier protein] ⇌ NAD + Octadecanoyl-ACP  (cytosol)
   Genes: Caproiciproducens_faecalis.CDS.813

6. acyl-[acyl-carrier-protein] synthetase  (n-C14:1) (rxn08015_c0), EC 6.2.1.20
   ATP + ACP + tetradecenoate → PPi + AMP + 2 H+ + Tetradecenoyl-ACP  (cytosol)
   Genes: Caproiciproducens_faecalis.CDS.1045_mRNA and Caproiciproducens_faecalis.CDS.1045

7. 3-hydroxyacyl-[acyl-carrier-protein] dehydratase (n-C14:1) (rxn07977_c0), EC 4.2.1.61
   (R)-3-hydroxy-cis-myristol-7-eoyl-[acyl-carrier protein] ⇌ H2O + trans-3-cis-7-myristoleoyl-[acyl-carrier protein]  (cytosol)
   Genes: Caproiciproducens_faecalis.CDS.314 and Caproiciproducens_faecalis.CDS.314_mRNA